A KEGG organism pathway
Organism: Hymenobacter monticola (Prokaryotes > Bacteria > Bacteroidota > Hymenobacter) (part 2 of 7)
Genes are placed on KEGG's reference pathway by orthology. The organism may not use every step.

Reaction sequence 11
4) L-Homoserine <=> O-Phospho-L-homoserine. ATP + L-Homoserine <=> ADP + O-Phospho-L-homoserine (R01771, EC 2.7.1.39). Catalysed by homoserine kinase: MTP16_07520.
5) O-Phospho-L-homoserine <=> L-Threonine. O-Phospho-L-homoserine + H2O <=> L-Threonine + Orthophosphate (R01466, EC 4.2.3.1). Catalysed by threonine synthase: thrC (MTP16_07525), MTP16_11205.

Reaction sequence 12 (genes listed for only part of it)
1) Geranylgeranyl diphosphate <=> Prephytoene diphosphate. 2 Geranylgeranyl diphosphate <=> Diphosphate + Prephytoene diphosphate (R02065, EC 2.5.1.32). Catalysed by 15-cis-phytoene synthase: MTP16_18135.
2) Prephytoene diphosphate <=> 15-cis-Phytoene. Prephytoene diphosphate <=> Diphosphate + 15-cis-Phytoene (R04218, EC 2.5.1.32). Catalysed by 15-cis-phytoene synthase: MTP16_18135.
3) 15-cis-Phytoene <=> 15,9'-dicis-Phytofluene. Reaction R09653. No gene is listed for this step.
4) 15,9'-dicis-Phytofluene <=> 9,15,9'-tricis-zeta-Carotene. Reaction R09654. No gene is listed for this step.
5) 9,15,9'-tricis-zeta-Carotene <=> 9,9'-dicis-zeta-Carotene. Reaction R09655. No gene is listed for this step.
6) 9,9'-dicis-zeta-Carotene <=> 7,9,9'-tricis-Neurosporene. Reaction R09656. No gene is listed for this step.
7) 7,9,9'-tricis-Neurosporene <=> 7,9,7',9'-tetracis-Lycopene. Reaction R09658. No gene is listed for this step.
8) 7,9,7',9'-tetracis-Lycopene <=> Lycopene. Reaction R07512. No gene is listed for this step.
9) From the product of step 2: 15-cis-Phytoene <=> all-trans-Phytofluene. 15-cis-Phytoene + Acceptor <=> all-trans-Phytofluene + Reduced acceptor (R09692, EC 1.3.99.28, 1.3.99.29, 1.3.99.31). Catalysed by phytoene desaturase: crtI (MTP16_18140).
10) all-trans-Phytofluene <=> all-trans-zeta-Carotene. all-trans-Phytofluene + Acceptor <=> all-trans-zeta-Carotene + Reduced acceptor (R04787, EC 1.3.99.28, 1.3.99.29, 1.3.99.31). Catalysed by phytoene desaturase: crtI.
11) all-trans-zeta-Carotene <=> all-trans-Neurosporene. all-trans-zeta-Carotene + Reduced acceptor + Oxygen <=> all-trans-Neurosporene + 2 H2O + Acceptor (R04798, EC 1.3.99.26, 1.3.99.28, 1.3.99.31). Catalysed by phytoene desaturase: crtI.
12) all-trans-Neurosporene <=> Lycopene. all-trans-Neurosporene + Reduced acceptor + Oxygen <=> Lycopene + Acceptor + 2 H2O (R04800, EC 1.3.99.26, 1.3.99.31). Catalysed by phytoene desaturase: crtI.

Reaction sequence 13
1) IMP <=> Xanthosine 5'-phosphate. IMP + NAD+ + H2O <=> Xanthosine 5'-phosphate + NADH + H+ (R01130, EC 1.1.1.205). Catalysed by IMP dehydrogenase: guaB (MTP16_03985).
2) Xanthosine 5'-phosphate <=> GMP. ATP + Xanthosine 5'-phosphate + Ammonia <=> AMP + Diphosphate + GMP (R01230, EC 6.3.5.2). Catalysed by GMP synthase (glutamine-hydrolysing): guaA (MTP16_20380). Alternatively: ATP + Xanthosine 5'-phosphate + L-Glutamine + H2O <=> AMP + Diphosphate + GMP + L-Glutamate (R01231, EC 6.3.5.2). Catalysed by GMP synthase (glutamine-hydrolysing): guaA.
3) GMP <=> GDP. ATP + GMP <=> ADP + GDP (R00332, EC 2.7.4.8). Catalysed by guanylate kinase: gmk (MTP16_02410).
4) GDP <=> GTP. ATP + GDP <=> ADP + GTP (R00330, EC 2.7.4.6). Catalysed by nucleoside-diphosphate kinase: MTP16_09565.

Reaction sequence 14
1) UMP <=> UDP. ATP + UMP <=> ADP + UDP (R00158, EC 2.7.4.22). Catalysed by uridylate kinase: pyrH (MTP16_02395).
2) UDP <=> UTP. ATP + UDP <=> ADP + UTP (R00156, EC 2.7.4.6). Catalysed by nucleoside-diphosphate kinase: MTP16_09565.
3) UTP <=> CTP. ATP + UTP + Ammonia <=> ADP + Orthophosphate + CTP (R00571, EC 6.3.4.2). Catalysed by CTP synthase: MTP16_22650. Alternatively: ATP + UTP + L-Glutamine + H2O <=> ADP + Orthophosphate + CTP + L-Glutamate (R00573, EC 6.3.4.2). Catalysed by CTP synthase: MTP16_22650.
4) CTP <=> CDP. ATP + CDP <=> ADP + CTP (R00570, EC 2.7.4.6). Catalysed by nucleoside-diphosphate kinase: MTP16_09565.

Reaction sequence 15
1) Sedoheptulose 7-phosphate <=> D-glycero-beta-D-manno-Heptose 7-phosphate (R05645, EC 5.3.1.28). Catalysed by D-sedoheptulose 7-phosphate isomerase: lpcA (MTP16_09380).
2) D-glycero-beta-D-manno-Heptose 7-phosphate <=> D-glycero-beta-D-manno-Heptose 1,7-bisphosphate. ATP + D-glycero-beta-D-manno-Heptose 7-phosphate <=> ADP + D-glycero-beta-D-manno-Heptose 1,7-bisphosphate (R05646, EC 2.7.1.167). Catalysed by D-glycero-beta-D-manno-heptose-7-phosphate kinase: MTP16_15485.
3) D-glycero-beta-D-manno-Heptose 1,7-bisphosphate <=> D-glycero-beta-D-manno-Heptose 1-phosphate. D-glycero-beta-D-manno-Heptose 1,7-bisphosphate + H2O <=> D-glycero-beta-D-manno-Heptose 1-phosphate + Orthophosphate (R05647, EC 3.1.3.82). Catalysed by D-glycero-D-manno-heptose 1,7-bisphosphate phosphatase: MTP16_21920.
4) D-glycero-beta-D-manno-Heptose 1-phosphate <=> ADP-D-glycero-beta-D-manno-heptose. ATP + D-glycero-beta-D-manno-Heptose 1-phosphate <=> Diphosphate + ADP-D-glycero-beta-D-manno-heptose (R05644, EC 2.7.7.70). Catalysed by D-glycero-beta-D-manno-heptose 1-phosphate adenylyltransferase: rfaE2 (MTP16_06535).
5) ADP-D-glycero-beta-D-manno-heptose <=> ADP-L-glycero-beta-D-manno-heptose (R05176, EC 5.1.3.20). Catalysed by ADP-L-glycero-D-manno-heptose 6-epimerase: rfaD (MTP16_22170).

Reaction sequence 16
1) L-Histidine <=> Urocanate. L-Histidine <=> Urocanate + Ammonia (R01168, EC 4.3.1.3). Catalysed by histidine ammonia-lyase: hutH (MTP16_20045).
2) Urocanate <=> 4-Imidazolone-5-propanoate. 4-Imidazolone-5-propanoate <=> Urocanate + H2O (R02914, EC 4.2.1.49). Catalysed by urocanate hydratase: hutU (MTP16_16385).
3) 4-Imidazolone-5-propanoate <=> N-Formimino-L-glutamate. 4-Imidazolone-5-propanoate + H2O <=> N-Formimino-L-glutamate (R02288, EC 3.5.2.7). Catalysed by imidazolonepropionase: hutI (MTP16_21645).
4) N-Formimino-L-glutamate <=> N-Formyl-L-glutamate. N-Formimino-L-glutamate + H2O <=> N-Formyl-L-glutamate + Ammonia (R02286, EC 3.5.3.13). Catalysed by formimidoylglutamate deiminase: hutF (MTP16_18870).
5) N-Formyl-L-glutamate <=> L-Glutamate. N-Formyl-L-glutamate + H2O <=> Formate + L-Glutamate (R00525, EC 3.5.1.68). Catalysed by N-formylglutamate deformylase: MTP16_18875.

Reaction sequence 17
1) Pantothenate <=> D-4'-Phosphopantothenate. ATP + Pantothenate <=> ADP + D-4'-Phosphopantothenate (R03018, EC 2.7.1.33). Catalysed by type III pantothenate kinase: MTP16_06230.
2) D-4'-Phosphopantothenate <=> (R)-4'-Phosphopantothenoyl-L-cysteine. CTP + D-4'-Phosphopantothenate + L-Cysteine <=> CMP + Diphosphate + (R)-4'-Phosphopantothenoyl-L-cysteine (R04231, EC 6.3.2.5). Catalysed by phosphopantothenoylcysteine decarboxylase / phosphopantothenate---cysteine ligase: MTP16_12265.
3) (R)-4'-Phosphopantothenoyl-L-cysteine <=> Pantetheine 4'-phosphate. (R)-4'-Phosphopantothenoyl-L-cysteine <=> Pantetheine 4'-phosphate + CO2 (R03269, EC 4.1.1.36). Catalysed by phosphopantothenoylcysteine decarboxylase / phosphopantothenate---cysteine ligase: MTP16_12265.
4) Pantetheine 4'-phosphate <=> Dephospho-CoA. ATP + Pantetheine 4'-phosphate <=> Diphosphate + Dephospho-CoA (R03035, EC 2.7.7.3). Catalysed by pantetheine-phosphate adenylyltransferase: coaD (MTP16_21180).
5) Dephospho-CoA <=> CoA. ATP + Dephospho-CoA <=> ADP + CoA (R00130, EC 2.7.1.24). Catalysed by dephospho-CoA kinase: coaE (MTP16_06590).

Reaction sequence 18
1) D-Galacturonate <=> D-Tagaturonate (R01983, EC 5.3.1.12). Catalysed by glucuronate isomerase: uxaC (MTP16_09280).
2) D-Tagaturonate <=> D-Altronate. D-Altronate + NAD+ <=> D-Tagaturonate + NADH + H+ (R02555, EC 1.1.1.58). Catalysed by tagaturonate reductase: MTP16_09270.
3) D-Altronate <=> 2-Dehydro-3-deoxy-D-gluconate. D-Altronate <=> 2-Dehydro-3-deoxy-D-gluconate + H2O (R01540, EC 4.2.1.7). Catalysed by altronate hydrolase: MTP16_09275.
4) 2-Dehydro-3-deoxy-D-gluconate <=> 2-Dehydro-3-deoxy-6-phospho-D-gluconate. ATP + 2-Dehydro-3-deoxy-D-gluconate <=> ADP + 2-Dehydro-3-deoxy-6-phospho-D-gluconate (R01541, EC 2.7.1.45). Catalysed by 2-dehydro-3-deoxygluconokinase: MTP16_09285.
5) 2-Dehydro-3-deoxy-6-phospho-D-gluconate <=> Pyruvate + D-Glyceraldehyde 3-phosphate. 2-Dehydro-3-deoxy-6-phospho-D-gluconate <=> D-Glyceraldehyde 3-phosphate + Pyruvate (R05605, EC 4.1.2.14). Catalysed by 2-dehydro-3-deoxyphosphogluconate aldolase / (4S)-4-hydroxy-2-oxoglutarate aldolase: MTP16_09290, MTP16_11130.

Reaction sequence 19
1) IMP <=> N6-(1,2-Dicarboxyethyl)-AMP. GTP + IMP + L-Aspartate <=> GDP + Orthophosphate + N6-(1,2-Dicarboxyethyl)-AMP (R01135, EC 6.3.4.4). Catalysed by adenylosuccinate synthase: MTP16_22035.
2) N6-(1,2-Dicarboxyethyl)-AMP <=> AMP. N6-(1,2-Dicarboxyethyl)-AMP <=> Fumarate + AMP (R01083, EC 4.3.2.2). Catalysed by adenylosuccinate lyase: purB.
3) AMP <=> ADP. ATP + AMP <=> 2 ADP (R00127, EC 2.7.4.3). Catalysed by adenylate kinase: MTP16_12090.
4) ADP <=> ATP. ATP + NDP <=> ADP + Nucleoside triphosphate (R00331, EC 2.7.4.6). Catalysed by nucleoside-diphosphate kinase: MTP16_09565.

Reaction sequence 20
1) L-Arginine <=> Agmatine. L-Arginine <=> Agmatine + CO2 (R00566, EC 4.1.1.19). Catalysed by arginine decarboxylase: MTP16_21905.
2) Agmatine <=> Putrescine. Agmatine + H2O <=> Putrescine + Urea (R01157, EC 3.5.3.11). Catalysed by agmatinase: MTP16_19820.
3) New starting compound: S-Adenosyl-L-methionine <=> S-Adenosylmethioninamine. S-Adenosyl-L-methionine + H+ <=> S-Adenosylmethioninamine + CO2 (R00178, EC 4.1.1.50). Catalysed by S-adenosylmethionine decarboxylase: MTP16_18285.
4) S-Adenosylmethioninamine + Putrescine <=> Spermidine. S-Adenosylmethioninamine + Putrescine <=> 5'-Methylthioadenosine + Spermidine (R01920, EC 2.5.1.16). Catalysed by spermidine synthase: MTP16_18305.

Reaction sequence 21
1) D-Ribulose 5-phosphate <=> D-Arabinose 5-phosphate. D-Arabinose 5-phosphate <=> D-Ribulose 5-phosphate (R01530, EC 5.3.1.13). Catalysed by arabinose-5-phosphate isomerase: MTP16_08175.
2) D-Arabinose 5-phosphate <=> 3-Deoxy-D-manno-octulosonate 8-phosphate. 3-Deoxy-D-manno-octulosonate 8-phosphate + Orthophosphate <=> Phosphoenolpyruvate + D-Arabinose 5-phosphate + H2O (R03254, EC 2.5.1.55). Catalysed by 2-dehydro-3-deoxyphosphooctonate aldolase (KDO 8-P synthase): kdsA (MTP16_22725).
3) 3-Deoxy-D-manno-octulosonate 8-phosphate <=> 3-Deoxy-D-manno-octulosonate. 3-Deoxy-D-manno-octulosonate 8-phosphate + H2O <=> 3-Deoxy-D-manno-octulosonate + Orthophosphate (R03350, EC 3.1.3.45). Catalysed by 3-deoxy-D-manno-octulosonate 8-phosphate phosphatase (KDO 8-P phosphatase): MTP16_01095.
4) 3-Deoxy-D-manno-octulosonate <=> CMP-3-deoxy-D-manno-octulosonate. CTP + 3-Deoxy-D-manno-octulosonate <=> Diphosphate + CMP-3-deoxy-D-manno-octulosonate (R03351, EC 2.7.7.38). Catalysed by 3-deoxy-manno-octulosonate cytidylyltransferase (CMP-KDO synthetase): kdsB (MTP16_13905).

Reaction sequence 22
1) Glycine + Lipoylprotein <=> [Protein]-S8-aminomethyldihydrolipoyllysine + CO2 (R03425, EC 1.4.4.2). Catalysed by glycine cleavage system P protein (glycine dehydrogenase): gcvP (MTP16_04165).
2) [Protein]-S8-aminomethyldihydrolipoyllysine + Tetrahydrofolate <=> Dihydrolipoylprotein + 5,10-Methylenetetrahydrofolate + Ammonia (R04125, EC 2.1.2.10). Catalysed by glycine cleavage system T protein (aminomethyltransferase): gcvT (MTP16_23190).
3) Dihydrolipoylprotein <=> Lipoylprotein. Dihydrolipoylprotein + NAD+ <=> Lipoylprotein + NADH + H+ (R03815, EC 1.8.1.4). Catalysed by dihydrolipoyl dehydrogenase: lpdA.
4) From the substrate of step 2: Glycine + Tetrahydrofolate <=> Ammonia + 5,10-Methylenetetrahydrofolate. Glycine + Tetrahydrofolate + NAD+ <=> 5,10-Methylenetetrahydrofolate + Ammonia + CO2 + NADH + H+ (R01221, EC 1.4.1.27). Catalysed by glycine cleavage system P protein (glycine dehydrogenase): gcvP; dihydrolipoyl dehydrogenase: lpdA; glycine cleavage system T protein (aminomethyltransferase): gcvT; glycine cleavage system H protein: gcvH (MTP16_05235).

Reaction sequence 23
1) D-Galactose <=> alpha-D-Galactose (R10619, EC 5.1.3.3). Catalysed by aldose 1-epimerase: MTP16_05055.
2) alpha-D-Galactose <=> alpha-D-Galactose 1-phosphate. ATP + alpha-D-Galactose <=> ADP + alpha-D-Galactose 1-phosphate (R01092, EC 2.7.1.6). Catalysed by galactokinase: galK (MTP16_13350).
3) alpha-D-Galactose 1-phosphate + UDP-glucose <=> UDP-alpha-D-galactose + D-Glucose 1-phosphate. UDP-glucose + alpha-D-Galactose 1-phosphate <=> D-Glucose 1-phosphate + UDP-alpha-D-galactose (R00955, EC 2.7.7.12). Catalysed by UDPglucose--hexose-1-phosphate uridylyltransferase: MTP16_13355.
4) UDP-alpha-D-galactose <=> UDP-glucose. UDP-glucose <=> UDP-alpha-D-galactose (R00291, EC 5.1.3.2). Catalysed by UDP-glucose 4-epimerase: galE (MTP16_05645).

Reaction sequence 24 (genes listed for only part of it)
1) Acetyl-CoA <=> Malonyl-CoA. ATP + Acetyl-CoA + HCO3- <=> ADP + Orthophosphate + Malonyl-CoA (R00742, EC 6.4.1.2). Catalysed by acetyl-CoA carboxylase, biotin carboxylase subunit: accC (MTP16_17600), accC (MTP16_18845); acetyl-CoA carboxylase carboxyl transferase subunit alpha: MTP16_19280; acetyl-CoA carboxylase carboxyl transferase subunit beta: accD (MTP16_00760); acetyl-CoA carboxylase biotin carboxyl carrier protein: accB (MTP16_18840).
2) Malonyl-CoA <=> Malonyl-[acyl-carrier protein]. Malonyl-CoA + Acyl-carrier protein <=> CoA + Malonyl-[acyl-carrier protein] (R01626, EC 2.3.1.39). Catalysed by [acyl-carrier-protein] S-malonyltransferase: fabD (MTP16_14140).
3) From the substrate of step 1: Acetyl-CoA <=> Acetyl-[acyl-carrier protein]. Reaction R01624. No gene is listed for this step.
4) Acetyl-[acyl-carrier protein] + Malonyl-[acyl-carrier protein] <=> Acetoacetyl-[acp]. Reaction R04355 (fabF), as in step 1 of reaction sequence 1.
* Alternative to steps 3-4: Acetyl-CoA + Malonyl-[acyl-carrier protein] <=> Acetoacetyl-[acp]. Acetyl-CoA + Malonyl-[acyl-carrier protein] <=> Acetoacetyl-[acp] + CoA + CO2 (R10707, EC 2.3.1.180). Catalysed by 3-oxoacyl-[acyl-carrier-protein] synthase III: MTP16_07080, MTP16_15940, MTP16_18830.

Reaction sequence 25
1) D-Glucose 1-phosphate <=> dTDP-glucose. dTTP + D-Glucose 1-phosphate <=> Diphosphate + dTDP-glucose (R02328, EC 2.7.7.24). Catalysed by glucose-1-phosphate thymidylyltransferase: MTP16_04520, MTP16_05315, rfbA (MTP16_05630).
2) dTDP-glucose <=> dTDP-4-oxo-6-deoxy-D-glucose. dTDP-glucose <=> dTDP-4-oxo-6-deoxy-D-glucose + H2O (R06513, EC 4.2.1.46). Catalysed by dTDP-glucose 4,6-dehydratase: rfbB (MTP16_05640), MTP16_11895.
3) dTDP-4-oxo-6-deoxy-D-glucose <=> dTDP-4-dehydro-beta-L-rhamnose (R06514, EC 5.1.3.13). Catalysed by dTDP-4-dehydrorhamnose 3,5-epimerase: rfbC (MTP16_08500).
4) dTDP-4-dehydro-beta-L-rhamnose <=> dTDP-L-rhamnose. dTDP-L-rhamnose + NADP+ <=> dTDP-4-dehydro-beta-L-rhamnose + NADPH + H+ (R02777, EC 1.1.1.133). Catalysed by dTDP-4-dehydrorhamnose reductase: MTP16_03720, rfbD (MTP16_11020).

Reaction sequence 26
1) Octanoyl-[acp] <=> [Lipoyl-carrier protein E2]-N6-octanoyl-L-lysine. Octanoyl-[acp] + Lipoyl-carrier protein E2 <=> [Lipoyl-carrier protein E2]-N6-octanoyl-L-lysine + Acyl-carrier protein (R12427, EC 2.3.1.181). Catalysed by lipoyl(octanoyl) transferase: lipB (MTP16_07120).
2) [Lipoyl-carrier protein E2]-N6-octanoyl-L-lysine <=> Enzyme N6-(dihydrolipoyl)lysine. [Lipoyl-carrier protein E2]-N6-octanoyl-L-lysine + [Fe-S] cluster scaffold protein carrying a [4Fe-4S]2+ cluster + 2 S-Adenosyl-L-methionine + 2 Reduced [2Fe-2S] ferredoxin + 8 H+ <=> Enzyme N6-(dihydrolipoyl)lysine + [Fe-S] cluster scaffold protein + 2 Hydrogen sulfide + 4 Fe2+ + 2 L-Methionine + 2 5'-Deoxyadenosine + 2 Oxidized [2Fe-2S] ferredoxin (R12423, EC 2.8.1.8). Catalysed by lipoyl synthase: lipA (MTP16_04185).
3) From the substrate of step 1: Octanoyl-[acp] <=> [Glycine cleavage system H]-N6-octanoyl-L-lysine. Octanoyl-[acp] + Glycine cleavage system H <=> [Glycine cleavage system H]-N6-octanoyl-L-lysine + Acyl-carrier protein (R12428, EC 2.3.1.181). Catalysed by lipoyl(octanoyl) transferase: lipB.
4) [Glycine cleavage system H]-N6-octanoyl-L-lysine <=> Dihydrolipoylprotein. [Glycine cleavage system H]-N6-octanoyl-L-lysine + [Fe-S] cluster scaffold protein carrying a [4Fe-4S]2+ cluster + 2 S-Adenosyl-L-methionine + 2 Reduced [2Fe-2S] ferredoxin + 8 H+ <=> Dihydrolipoylprotein + [Fe-S] cluster scaffold protein + 2 Hydrogen sulfide + 4 Fe2+ + 2 L-Methionine + 2 5'-Deoxyadenosine + 2 Oxidized [2Fe-2S] ferredoxin (R12424, EC 2.8.1.8). Catalysed by lipoyl synthase: lipA.

Reaction sequence 27
1) L-Ornithine <=> L-Glutamate 5-semialdehyde. L-Ornithine + 2-Oxoglutarate <=> L-Glutamate 5-semialdehyde + L-Glutamate (R00667, EC 2.6.1.13). Catalysed by ornithine--oxo-acid transaminase: rocD (MTP16_02725).
2) L-Glutamate 5-semialdehyde <=> (S)-1-Pyrroline-5-carboxylate. L-Glutamate 5-semialdehyde <=> (S)-1-Pyrroline-5-carboxylate + H2O (R03314). Non-enzymatic.
3) (S)-1-Pyrroline-5-carboxylate <=> L-Proline. L-Proline + NAD+ <=> (S)-1-Pyrroline-5-carboxylate + NADH + H+ (R01248, EC 1.5.1.2). Catalysed by pyrroline-5-carboxylate reductase: proC (MTP16_22260). Alternatively: L-Proline + NADP+ <=> (S)-1-Pyrroline-5-carboxylate + NADPH + H+ (R01251, EC 1.5.1.2). Catalysed by pyrroline-5-carboxylate reductase: proC.
4) L-Proline <=> (S)-1-Pyrroline-5-carboxylate. L-Proline + Quinone <=> (S)-1-Pyrroline-5-carboxylate + Hydroquinone (R01253, EC 1.5.5.2). Catalysed by proline dehydrogenase: MTP16_12440.

Reaction sequence 28
1) GMP <=> Guanosine. GMP + H2O <=> Guanosine + Orthophosphate (R01227, EC 3.1.3.5). Catalysed by 5'-nucleotidase: MTP16_23350; 5'/3'-nucleotidase: surE (MTP16_15625).
2) Guanosine <=> Guanine. Guanosine + Orthophosphate <=> Guanine + alpha-D-Ribose 1-phosphate (R02147, EC 2.4.2.1). Catalysed by purine-nucleoside phosphorylase: MTP16_18430.
3) Guanine <=> Xanthine. Guanine + H2O <=> Xanthine + Ammonia (R01676, EC 3.5.4.3). Catalysed by guanine deaminase: MTP16_11780.
4) Xanthine <=> Urate. Xanthine + NAD+ + H2O <=> Urate + NADH + H+ (R02103, EC 1.17.1.4). Catalysed by xanthine dehydrogenase YagR molybdenum-binding subunit: MTP16_01270, MTP16_09125, MTP16_12355, MTP16_20665; xanthine dehydrogenase YagS FAD-binding subunit: MTP16_01265, MTP16_09130, MTP16_20660; xanthine dehydrogenase small subunit: MTP16_11775; xanthine dehydrogenase large subunit: MTP16_11765; xanthine dehydrogenase YagT iron-sulfur-binding subunit: MTP16_01260, MTP16_09135, MTP16_20655.

Reaction sequence 29
1) UDP-N-acetyl-alpha-D-glucosamine <=> UDP-N-acetyl-2-amino-2-deoxy-D-glucuronate. UDP-N-acetyl-alpha-D-glucosamine + 2 NAD+ + H2O <=> UDP-N-acetyl-2-amino-2-deoxy-D-glucuronate + 2 NADH + 2 H+ (R00421, EC 1.1.1.136). Catalysed by UDP-N-acetyl-D-glucosamine/UDP-N-acetyl-D-galactosamine dehydrogenase: MTP16_05650.
2) UDP-N-acetyl-2-amino-2-deoxy-D-glucuronate <=> UDP-N-acetyl-D-galactosaminuronic acid (R08706, EC 5.1.3.45). Catalysed by UDP-N-acetylglucosamine/UDP-N-acetyl-alpha-D-glucosaminouronate 4-epimerase: MTP16_05635.
3) From the substrate of step 1: UDP-N-acetyl-alpha-D-glucosamine <=> UDP-N-acetyl-D-galactosamine (R00418, EC 5.1.3.7). Catalysed by UDP-N-acetylglucosamine/UDP-N-acetyl-alpha-D-glucosaminouronate 4-epimerase: MTP16_05635.
4) UDP-N-acetyl-D-galactosamine <=> UDP-N-acetyl-D-galactosaminuronic acid. UDP-N-acetyl-D-galactosamine + 2 NAD+ + H2O <=> UDP-N-acetyl-D-galactosaminuronic acid + 2 NADH + 2 H+ (R06894, EC 1.1.1.-). Catalysed by UDP-N-acetyl-D-glucosamine/UDP-N-acetyl-D-galactosamine dehydrogenase: MTP16_05650.

Reaction sequence 30
1) beta-Carotene <=> Echinenone. beta-Carotene + 2 Reduced acceptor + 2 Oxygen <=> Echinenone + 2 Acceptor + 3 H2O (R05345, EC 1.14.99.63). Catalysed by beta-carotene/zeaxanthin 4-ketolase: MTP16_18120.
2) Echinenone <=> Canthaxanthin. Echinenone + 2 Reduced acceptor + 2 Oxygen <=> Canthaxanthin + 2 Acceptor + 3 H2O (R07563, EC 1.14.99.63). Catalysed by beta-carotene/zeaxanthin 4-ketolase: MTP16_18120.
3) Canthaxanthin <=> Phoenicoxanthin. Canthaxanthin + 2 Reduced ferredoxin + H+ + Oxygen <=> Phoenicoxanthin + 2 Oxidized ferredoxin + H2O (R07568, EC 1.14.15.24). Catalysed by beta-carotene 3-hydroxylase: MTP16_18155.
4) Phoenicoxanthin <=> Astaxanthin. Phoenicoxanthin + 2 Reduced ferredoxin + H+ + Oxygen <=> Astaxanthin + 2 Oxidized ferredoxin + H2O (R07572, EC 1.14.15.24). Catalysed by beta-carotene 3-hydroxylase: MTP16_18155.

Reaction sequence 31
1) D-Glucose 1-phosphate <=> dTDP-glucose. Reaction R02328 (MTP16_04520, MTP16_05315, rfbA), as in step 1 of reaction sequence 25.
2) dTDP-glucose <=> dTDP-4-oxo-6-deoxy-D-glucose. Reaction R06513 (rfbB, MTP16_11895), as in step 2 of reaction sequence 25.
3) dTDP-4-oxo-6-deoxy-D-glucose <=> dTDP-4-amino-4,6-dideoxy-D-galactose. dTDP-4-amino-4,6-dideoxy-D-galactose + 2-Oxoglutarate <=> dTDP-4-oxo-6-deoxy-D-glucose + L-Glutamate (R04438, EC 2.6.1.59). Catalysed by dTDP-4-amino-4,6-dideoxygalactose transaminase: rffA (MTP16_12055).
4) dTDP-4-amino-4,6-dideoxy-D-galactose <=> dTDP-4-acetamido-4,6-dideoxy-alpha-D-galactose. Acetyl-CoA + dTDP-4-amino-4,6-dideoxy-D-galactose <=> CoA + dTDP-4-acetamido-4,6-dideoxy-alpha-D-galactose (R10142, EC 2.3.1.210). Catalysed by dTDP-4-amino-4,6-dideoxy-D-galactose acyltransferase: MTP16_12050.

Reaction sequence 32
1) Lycopene <=> gamma-Carotene (R05341, EC 5.5.1.19). Catalysed by lycopene beta-cyclase: MTP16_06570.
2) gamma-Carotene <=> beta-Carotene (R03824, EC 5.5.1.19). Catalysed by lycopene beta-cyclase: MTP16_06570.
3) beta-Carotene => beta-Cryptoxanthin. beta-Carotene + 2 Reduced ferredoxin + H+ + Oxygen <=> beta-Cryptoxanthin + 2 Oxidized ferredoxin + H2O (R07558, EC 1.14.15.24). Catalysed by beta-carotene 3-hydroxylase: MTP16_18155.
4) beta-Cryptoxanthin => Zeaxanthin. beta-Cryptoxanthin + 2 Reduced ferredoxin + H+ + Oxygen <=> Zeaxanthin + 2 Oxidized ferredoxin + H2O (R07559, EC 1.14.15.24). Catalysed by beta-carotene 3-hydroxylase: MTP16_18155.

Reaction sequence 33
1) Phosphatidate <=> CDP-diacylglycerol. CTP + Phosphatidate <=> Diphosphate + CDP-diacylglycerol (R01799, EC 2.7.7.41). Catalysed by phosphatidate cytidylyltransferase: MTP16_03285.
2) CDP-diacylglycerol <=> Phosphatidylserine. CDP-diacylglycerol + L-Serine <=> CMP + Phosphatidylserine (R01800, EC 2.7.8.8). Catalysed by CDP-diacylglycerol---serine O-phosphatidyltransferase: MTP16_09785.
3) Phosphatidylserine <=> Phosphatidylethanolamine. Phosphatidylserine <=> Phosphatidylethanolamine + CO2 (R02055, EC 4.1.1.65). Catalysed by phosphatidylserine decarboxylase: MTP16_03275.

Reaction sequence 34
1) L-Serine <=> O-Acetyl-L-serine. L-Serine + Acetyl-CoA <=> O-Acetyl-L-serine + CoA (R00586, EC 2.3.1.30). Catalysed by serine O-acetyltransferase: MTP16_11825.
2) O-Acetyl-L-serine + Hydrogen sulfide <=> L-Cysteine. O-Acetyl-L-serine + Hydrogen sulfide <=> L-Cysteine + Acetate (R00897, EC 2.5.1.47). Catalysed by cysteine synthase: cysK (MTP16_11830).

Reaction sequence 35
1) Starch <=> D-Glucose 1-phosphate. Starch + Orthophosphate <=> Amylose + D-Glucose 1-phosphate (R02111, EC 2.4.1.1). Catalysed by glycogen phosphorylase: glgP (MTP16_07575); 4-alpha-glucanotransferase: MTP16_02995; pullulanase: pulA (MTP16_15115).
2) D-Glucose 1-phosphate <=> D-Glucose 6-phosphate (R08639, EC 5.4.2.2). Catalysed by phosphoglucomutase: MTP16_20980.

Reaction sequence 36
1) GDP-mannose <=> GDP-4-dehydro-6-deoxy-D-mannose. GDP-mannose <=> GDP-4-dehydro-6-deoxy-D-mannose + H2O (R00888, EC 4.2.1.47). Catalysed by GDPmannose 4,6-dehydratase: gmd (MTP16_11990).
2) GDP-4-dehydro-6-deoxy-D-mannose <=> GDP-L-fucose. GDP-L-fucose + NADP+ <=> GDP-4-dehydro-6-deoxy-D-mannose + NADPH + H+ (R05692, EC 1.1.1.271). Catalysed by GDP-L-fucose synthase: MTP16_11970, MTP16_12005.

Reaction sequence 37 (genes listed for only part of it)
1) Palmitoyl-CoA <=> trans-Hexadec-2-enoyl-CoA. Reaction R01279. No gene is listed for this step.
2) trans-Hexadec-2-enoyl-CoA <=> (S)-3-Hydroxyhexadecanoyl-CoA. (S)-3-Hydroxyhexadecanoyl-CoA <=> trans-Hexadec-2-enoyl-CoA + H2O (R04738, EC 4.2.1.17). Catalysed by enoyl-CoA hydratase: MTP16_19755.
3) (S)-3-Hydroxyhexadecanoyl-CoA <=> 3-Oxopalmitoyl-CoA. (S)-3-Hydroxyhexadecanoyl-CoA + NAD+ <=> 3-Oxopalmitoyl-CoA + NADH + H+ (R04737, EC 1.1.1.35). Catalysed by 3-hydroxyacyl-CoA dehydrogenase: MTP16_08995.
4) 3-Oxopalmitoyl-CoA <=> Tetradecanoyl-CoA + Acetyl-CoA. Tetradecanoyl-CoA + Acetyl-CoA <=> CoA + 3-Oxopalmitoyl-CoA (R03991, EC 2.3.1.16). Catalysed by acetyl-CoA acyltransferase: MTP16_09005.
5) Tetradecanoyl-CoA <=> trans-Tetradec-2-enoyl-CoA. Reaction R03990. No gene is listed for this step.
6) trans-Tetradec-2-enoyl-CoA <=> (S)-3-Hydroxytetradecanoyl-CoA. (S)-3-Hydroxytetradecanoyl-CoA <=> trans-Tetradec-2-enoyl-CoA + H2O (R04740, EC 4.2.1.17). Catalysed by enoyl-CoA hydratase: MTP16_19755.
7) (S)-3-Hydroxytetradecanoyl-CoA <=> 3-Oxotetradecanoyl-CoA. (S)-3-Hydroxytetradecanoyl-CoA + NAD+ <=> 3-Oxotetradecanoyl-CoA + NADH (R04739, EC 1.1.1.35). Catalysed by 3-hydroxyacyl-CoA dehydrogenase: MTP16_08995.
8) 3-Oxotetradecanoyl-CoA <=> Lauroyl-CoA + Acetyl-CoA. Lauroyl-CoA + Acetyl-CoA <=> CoA + 3-Oxotetradecanoyl-CoA (R03858, EC 2.3.1.16). Catalysed by acetyl-CoA acyltransferase: MTP16_09005.
9) Lauroyl-CoA <=> 2-trans-Dodecenoyl-CoA. Reaction R03857. No gene is listed for this step.
10) 2-trans-Dodecenoyl-CoA <=> (S)-3-Hydroxydodecanoyl-CoA. (S)-3-Hydroxydodecanoyl-CoA <=> 2-trans-Dodecenoyl-CoA + H2O (R04170, EC 4.2.1.17). Catalysed by enoyl-CoA hydratase: MTP16_19755.
11) (S)-3-Hydroxydodecanoyl-CoA <=> 3-Oxododecanoyl-CoA. (S)-3-Hydroxydodecanoyl-CoA + NAD+ <=> 3-Oxododecanoyl-CoA + NADH + H+ (R04741, EC 1.1.1.35). Catalysed by 3-hydroxyacyl-CoA dehydrogenase: MTP16_08995.
12) 3-Oxododecanoyl-CoA <=> Decanoyl-CoA + Acetyl-CoA. Decanoyl-CoA + Acetyl-CoA <=> CoA + 3-Oxododecanoyl-CoA (R04742, EC 2.3.1.16). Catalysed by acetyl-CoA acyltransferase: MTP16_09005.
13) Decanoyl-CoA <=> trans-Dec-2-enoyl-CoA. Reaction R04754. No gene is listed for this step.
14) trans-Dec-2-enoyl-CoA <=> (S)-Hydroxydecanoyl-CoA. (S)-Hydroxydecanoyl-CoA <=> trans-Dec-2-enoyl-CoA + H2O (R04744, EC 4.2.1.17). Catalysed by enoyl-CoA hydratase: MTP16_19755.
15) (S)-Hydroxydecanoyl-CoA <=> 3-Oxodecanoyl-CoA. (S)-Hydroxydecanoyl-CoA + NAD+ <=> 3-Oxodecanoyl-CoA + NADH + H+ (R04743, EC 1.1.1.35). Catalysed by 3-hydroxyacyl-CoA dehydrogenase: MTP16_08995.
16) 3-Oxodecanoyl-CoA <=> Octanoyl-CoA + Acetyl-CoA. Octanoyl-CoA + Acetyl-CoA <=> CoA + 3-Oxodecanoyl-CoA (R03778, EC 2.3.1.16). Catalysed by acetyl-CoA acyltransferase: MTP16_09005.
17) Octanoyl-CoA <=> trans-Oct-2-enoyl-CoA. Reaction R03777. No gene is listed for this step.
18) trans-Oct-2-enoyl-CoA <=> (S)-3-Hydroxyoctanoyl-CoA. (S)-3-Hydroxyoctanoyl-CoA <=> trans-Oct-2-enoyl-CoA + H2O (R04746, EC 4.2.1.17). Catalysed by enoyl-CoA hydratase: MTP16_19755.
19) (S)-3-Hydroxyoctanoyl-CoA <=> 3-Oxooctanoyl-CoA. (S)-3-Hydroxyoctanoyl-CoA + NAD+ <=> 3-Oxooctanoyl-CoA + NADH + H+ (R04745, EC 1.1.1.35). Catalysed by 3-hydroxyacyl-CoA dehydrogenase: MTP16_08995.
20) 3-Oxooctanoyl-CoA <=> Hexanoyl-CoA + Acetyl-CoA. Hexanoyl-CoA + Acetyl-CoA <=> CoA + 3-Oxooctanoyl-CoA (R04747, EC 2.3.1.16). Catalysed by acetyl-CoA acyltransferase: MTP16_09005.
21) Hexanoyl-CoA <=> trans-Hex-2-enoyl-CoA. Hexanoyl-CoA + FAD <=> trans-Hex-2-enoyl-CoA + FADH2 (R04751, EC 1.3.8.1). Catalysed by butyryl-CoA dehydrogenase: MTP16_04650.
22) trans-Hex-2-enoyl-CoA <=> (S)-Hydroxyhexanoyl-CoA. (S)-Hydroxyhexanoyl-CoA <=> trans-Hex-2-enoyl-CoA + H2O (R04749, EC 4.2.1.17). Catalysed by enoyl-CoA hydratase: MTP16_19755.
23) (S)-Hydroxyhexanoyl-CoA <=> 3-Oxohexanoyl-CoA. (S)-Hydroxyhexanoyl-CoA + NAD+ <=> 3-Oxohexanoyl-CoA + NADH + H+ (R04748, EC 1.1.1.35). Catalysed by 3-hydroxyacyl-CoA dehydrogenase: MTP16_08995.
24) 3-Oxohexanoyl-CoA <=> Butanoyl-CoA + Acetyl-CoA. Acetyl-CoA + Butanoyl-CoA <=> CoA + 3-Oxohexanoyl-CoA (R01177, EC 2.3.1.16, 2.3.1.9). Catalysed by acetyl-CoA C-acetyltransferase: MTP16_20000; acetyl-CoA acyltransferase: MTP16_09005.
25) Butanoyl-CoA <=> Crotonoyl-CoA. Butanoyl-CoA + FAD <=> FADH2 + Crotonoyl-CoA (R01175, EC 1.3.8.1). Catalysed by butyryl-CoA dehydrogenase: MTP16_04650.
26) Crotonoyl-CoA <=> (S)-3-Hydroxybutanoyl-CoA. (S)-3-Hydroxybutanoyl-CoA <=> Crotonoyl-CoA + H2O (R03026, EC 4.2.1.150, 4.2.1.17). Catalysed by enoyl-CoA hydratase: MTP16_19755; short-chain-enoyl-CoA hydratase: MTP16_05330.
27) (S)-3-Hydroxybutanoyl-CoA <=> Acetoacetyl-CoA. (S)-3-Hydroxybutanoyl-CoA + NAD+ <=> Acetoacetyl-CoA + NADH + H+ (R01975, EC 1.1.1.35). Catalysed by 3-hydroxyacyl-CoA dehydrogenase: MTP16_08995.
28) Acetoacetyl-CoA <=> Acetyl-CoA. 2 Acetyl-CoA <=> CoA + Acetoacetyl-CoA (R00238, EC 2.3.1.16, 2.3.1.9). Catalysed by acetyl-CoA C-acetyltransferase: MTP16_20000; acetyl-CoA acyltransferase: MTP16_09005.

Reaction sequence 38 (genes listed for only part of it)
1) GTP <=> Formamidopyrimidine nucleoside triphosphate. GTP + H2O <=> Formamidopyrimidine nucleoside triphosphate (R00428, EC 3.5.4.16). Catalysed by GTP cyclohydrolase IA: folE (MTP16_00410).
2) Formamidopyrimidine nucleoside triphosphate <=> 2,5-Diaminopyrimidine nucleoside triphosphate. Formamidopyrimidine nucleoside triphosphate + H2O <=> 2,5-Diaminopyrimidine nucleoside triphosphate + Formate (R05046, EC 3.5.4.16). Catalysed by GTP cyclohydrolase IA: folE.
3) 2,5-Diaminopyrimidine nucleoside triphosphate <=> 2,5-Diamino-6-(5'-triphosphoryl-3',4'-trihydroxy-2'-oxopentyl)-amino-4-oxopyrimidine (R05048, EC 3.5.4.16). Catalysed by GTP cyclohydrolase IA: folE.
4) 2,5-Diamino-6-(5'-triphosphoryl-3',4'-trihydroxy-2'-oxopentyl)-amino-4-oxopyrimidine <=> 7,8-Dihydroneopterin 3'-triphosphate. 7,8-Dihydroneopterin 3'-triphosphate + H2O <=> 2,5-Diamino-6-(5'-triphosphoryl-3',4'-trihydroxy-2'-oxopentyl)-amino-4-oxopyrimidine (R04639, EC 3.5.4.16). Catalysed by GTP cyclohydrolase IA: folE.
5) 7,8-Dihydroneopterin 3'-triphosphate <=> Dihydroneopterin phosphate. Reaction R04638. No gene is listed for this step.
6) Dihydroneopterin phosphate <=> 7,8-Dihydroneopterin. Reaction R04621. No gene is listed for this step.
7) 7,8-Dihydroneopterin <=> 6-(Hydroxymethyl)-7,8-dihydropterin. 7,8-Dihydroneopterin <=> Glycolaldehyde + 6-(Hydroxymethyl)-7,8-dihydropterin (R03504, EC 4.1.2.25). Catalysed by 7,8-dihydroneopterin aldolase/epimerase/oxygenase: folB (MTP16_00220).

Name of this pathway: Metabolic pathways - Hymenobacter monticola
KEGG pathway hmt01100
